# Nitrogen metabolism - Bifidobacterium breve JCM 7019
KEGG pathway bbrc00910
Organism: Bifidobacterium breve JCM 7019 (Prokaryotes > Bacteria > Actinomycetota > Bifidobacterium)
Derived from the reference map by orthology, which does not show that the pathway is active here.
Class: Metabolism > Energy metabolism

The biological process of the nitrogen cycle is a complex interplay among different microorganisms catalyzing different reactions, where nitrogen is found in various oxidation states ranging from +5 in nitrate to -3 in ammonia. The core nitrogen cycle involves four reduction pathways and two oxidation pathways. Nitrogen fixation is the process of reducing atmospheric molecular nitrogen to ammonia, a biologically useful reduced form incorporated into amino acids and other vital compounds. The ability of fixing atmospheric nitrogen by the nitrogenase enzyme complex is present in restricted prokaryotes (diazotrophs). The other reduction pathways are assimilatory nitrate reduction and dissimilatory nitrate reduction both for conversion to ammonia, and denitrification. Denitrification is a respiration in which nitrate or nitrite is reduced as a terminal electron acceptor under low oxygen or anoxic conditions, producing gaseous nitrogen compounds (N2, NO and N2O) to the atmosphere. The two oxidation pathways are nitrification and anaerobic ammonium oxidation (anammox). Nitrification is the oxidation of ammonia (NH3) with oxygen into nitrite followed by the oxidation of nitrite into nitrate. The first step is performed by ammonia-oxidizing microorganisms (e.g., Nitrosomonas and Nitrosococcus) and the second step by nitrite-oxidizing microorganisms (e.g., Nitrobacter). Anammox is a biochemical process of oxidizing ammonium (NH4+) into dinitrogen gas (N2) using nitrite as an electron acceptor. It occurs in the anammoxosome, a membrane bound compartment inside the cytoplasm, of anammox bacteria (e.g., Planctomycetes).

## Reactions
Ammonia => L-Glutamine. ATP + L-Glutamate + Ammonia <=> ADP + Orthophosphate + L-Glutamine (R00253, EC 6.3.1.2). Catalysed by glutamine synthetase: B7019_0643, B7019_1460.
L-Glutamate <=> Ammonia. L-Glutamate + NADP+ + H2O <=> 2-Oxoglutarate + Ammonia + NADPH + H+ (R00248, EC 1.4.1.13, 1.4.1.4). Catalysed by glutamate dehydrogenase (NADP+): B7019_0012; glutamate synthase (NADPH) large chain: B7019_1018; glutamate synthase (NADPH) small chain: B7019_1019.
L-Glutamine => L-Glutamate. 2 L-Glutamate + NADP+ <=> L-Glutamine + 2-Oxoglutarate + NADPH + H+ (R00114, EC 1.4.1.13). Catalysed by glutamate synthase (NADPH) large chain: B7019_1018; glutamate synthase (NADPH) small chain: B7019_1019.
CO2 => HCO3-. HCO3- + H+ <=> CO2 + H2O (R10092, EC 4.2.1.1). Catalysed by carbonic anhydrase: B7019_0029.
